# Lysine biosynthesis - Enterobacter sp. N18-03635
KEGG pathway enb00300
Organism: Enterobacter sp. N18-03635 (Prokaryotes > Bacteria > Enterobacteria > Enterobacter)
Genes are placed on KEGG's reference pathway by orthology. The organism may not use every step.
Class: Metabolism > Amino acid metabolism

## Lysine biosynthesis, succinyl-DAP pathway, aspartate => lysine (module M00016, complete in this genome)
(1) L-Aspartate => 4-Phospho-L-aspartate. ATP + L-Aspartate <=> ADP + 4-Phospho-L-aspartate (R00480, EC 2.7.2.4). Catalysed by aspartate kinase: lysC (ELK40_01995); bifunctional aspartokinase / homoserine dehydrogenase 1: ELK40_03950; bifunctional aspartokinase / homoserine dehydrogenase 2: ELK40_22070.
(2) 4-Phospho-L-aspartate => L-Aspartate 4-semialdehyde. L-Aspartate 4-semialdehyde + Orthophosphate + NADP+ <=> 4-Phospho-L-aspartate + NADPH + H+ (R02291, EC 1.2.1.11). Catalysed by aspartate-semialdehyde dehydrogenase: asd (ELK40_10425), asd (ELK40_21130).
(3) L-Aspartate 4-semialdehyde => (2S,4S)-4-Hydroxy-2,3,4,5-tetrahydrodipicolinate. L-Aspartate 4-semialdehyde + Pyruvate <=> (2S,4S)-4-Hydroxy-2,3,4,5-tetrahydrodipicolinate + H2O (R10147, EC 4.3.3.7). Catalysed by 4-hydroxy-tetrahydrodipicolinate synthase: ELK40_16630, ELK40_19650.
(4) (2S,4S)-4-Hydroxy-2,3,4,5-tetrahydrodipicolinate => 2,3,4,5-Tetrahydrodipicolinate. 2,3,4,5-Tetrahydrodipicolinate + NAD+ + H2O <=> (2S,4S)-4-Hydroxy-2,3,4,5-tetrahydrodipicolinate + NADH + H+ (R04198, EC 1.17.1.8). Catalysed by 4-hydroxy-tetrahydrodipicolinate reductase: ELK40_04060. Alternatively: 2,3,4,5-Tetrahydrodipicolinate + NADP+ + H2O <=> (2S,4S)-4-Hydroxy-2,3,4,5-tetrahydrodipicolinate + NADPH + H+ (R04199, EC 1.17.1.8). Catalysed by 4-hydroxy-tetrahydrodipicolinate reductase: ELK40_04060.
(5) 2,3,4,5-Tetrahydrodipicolinate => N-Succinyl-2-L-amino-6-oxoheptanedioate. Succinyl-CoA + 2,3,4,5-Tetrahydrodipicolinate + H2O <=> CoA + N-Succinyl-2-L-amino-6-oxoheptanedioate (R04365, EC 2.3.1.117). Catalysed by 2,3,4,5-tetrahydropyridine-2,6-dicarboxylate N-succinyltransferase: dapD (ELK40_04645).
(6) N-Succinyl-2-L-amino-6-oxoheptanedioate <=> N-Succinyl-LL-2,6-diaminoheptanedioate. N-Succinyl-LL-2,6-diaminoheptanedioate + 2-Oxoglutarate <=> N-Succinyl-2-L-amino-6-oxoheptanedioate + L-Glutamate (R04475, EC 2.6.1.17). Catalysed by acetylornithine/N-succinyldiaminopimelate aminotransferase: ELK40_20855.
(7) N-Succinyl-LL-2,6-diaminoheptanedioate => LL-2,6-Diaminoheptanedioate. N-Succinyl-LL-2,6-diaminoheptanedioate + H2O <=> Succinate + LL-2,6-Diaminoheptanedioate (R02734, EC 3.5.1.18). Catalysed by succinyl-diaminopimelate desuccinylase: ELK40_16595.
(8) LL-2,6-Diaminoheptanedioate <=> meso-2,6-Diaminoheptanedioate (R02735, EC 5.1.1.7). Catalysed by diaminopimelate epimerase: ELK40_21735.
(9) meso-2,6-Diaminoheptanedioate => L-Lysine. meso-2,6-Diaminoheptanedioate <=> L-Lysine + CO2 (R00451, EC 4.1.1.20). Catalysed by diaminopimelate decarboxylase: ELK40_18630.

## Further reactions
2-Oxoadipate <=> L-2-Aminoadipate. L-2-Aminoadipate + 2-Oxoglutarate <=> 2-Oxoadipate + L-Glutamate (R01939, EC 2.6.1.39). Catalysed by 2-aminoadipate transaminase: ELK40_17755.
meso-2,6-Diaminoheptanedioate => UDP-N-acetylmuramoyl-L-alanyl-gamma-D-glutamyl-meso-2,6-diaminopimelate. ATP + UDP-N-acetylmuramoyl-L-alanyl-D-glutamate + meso-2,6-Diaminoheptanedioate <=> ADP + Orthophosphate + UDP-N-acetylmuramoyl-L-alanyl-gamma-D-glutamyl-meso-2,6-diaminopimelate (R02788, EC 6.3.2.13). Catalysed by UDP-N-acetylmuramoyl-L-alanyl-D-glutamate--2,6-diaminopimelate ligase: ELK40_04280.
UDP-N-acetylmuramoyl-L-alanyl-gamma-D-glutamyl-meso-2,6-diaminopimelate => UDP-N-acetylmuramoyl-L-alanyl-D-glutamyl-6-carboxy-L-lysyl-D-alanyl-D-alanine. ATP + UDP-N-acetylmuramoyl-L-alanyl-gamma-D-glutamyl-meso-2,6-diaminopimelate + D-Alanyl-D-alanine <=> ADP + Orthophosphate + UDP-N-acetylmuramoyl-L-alanyl-D-glutamyl-6-carboxy-L-lysyl-D-alanyl-D-alanine (R04617, EC 6.3.2.10). Catalysed by UDP-N-acetylmuramoyl-tripeptide--D-alanyl-D-alanine ligase: ELK40_04285.
L-Homoserine <=> L-Aspartate 4-semialdehyde. L-Homoserine + NAD+ <=> L-Aspartate 4-semialdehyde + NADH + H+ (R01773, EC 1.1.1.3). Catalysed by bifunctional aspartokinase / homoserine dehydrogenase 1: ELK40_03950; bifunctional aspartokinase / homoserine dehydrogenase 2: ELK40_22070.
L-Homoserine <=> L-Aspartate 4-semialdehyde. L-Homoserine + NADP+ <=> L-Aspartate 4-semialdehyde + NADPH + H+ (R01775, EC 1.1.1.3). Catalysed by bifunctional aspartokinase / homoserine dehydrogenase 1: ELK40_03950; bifunctional aspartokinase / homoserine dehydrogenase 2: ELK40_22070.

## Compounds on the reference map, across all species
Acetyl-CoA; 2-Oxoglutarate; L-Lysine; L-Aspartate; L-Homoserine; 2-Oxoadipate; L-Aspartate 4-semialdehyde; N6-(L-1,3-Dicarboxypropyl)-L-lysine; LL-2,6-Diaminoheptanedioate; meso-2,6-Diaminoheptanedioate; L-2-Aminoadipate; (R)-2-Hydroxybutane-1,2,4-tricarboxylate; 4-Phospho-L-aspartate; L-2-Amino-6-oxoheptanedioate; 2,3,4,5-Tetrahydrodipicolinate; (Z)-But-1-ene-1,2,4-tricarboxylate; L-2-Aminoadipate 6-semialdehyde; N6-Acetyl-LL-2,6-diaminoheptanedioate; N-Succinyl-LL-2,6-diaminoheptanedioate; N-Succinyl-2-L-amino-6-oxoheptanedioate; UDP-N-acetylmuramoyl-L-alanyl-gamma-D-glutamyl-meso-2,6-diaminopimelate; UDP-N-acetylmuramoyl-L-alanyl-D-glutamyl-6-carboxy-L-lysyl-D-alanyl-D-alanine; alpha-Aminoadipoyl-S-acyl enzyme; N-Acetyl-L-2-amino-6-oxopimelate; L-2-Aminoadipate adenylate; Homoisocitrate; L-Pyrrolysine; LysW-gamma-L-alpha-aminoadipate; LysW-gamma-L-alpha-aminoadipyl 6-phosphate; LysW-gamma-L-alpha-aminoadipate 6-semialdehyde; LysW-gamma-L-lysine; (2S,4S)-4-Hydroxy-2,3,4,5-tetrahydrodipicolinate; (2R,3R)-3-Methylornithine; (2R,3R)-3-Methylornithinyl-N6-lysine; (2R,3R)-3-Methylglutamyl-5-semialdehyde-N6-lysine

## Modules complete in this genome
Lysine biosynthesis, succinyl-DAP pathway, aspartate => lysine (M00016)

## Related pathways
Glycolysis / Gluconeogenesis; Citrate cycle (TCA cycle); Alanine, aspartate and glutamate metabolism; Glycine, serine and threonine metabolism; Lysine degradation; Peptidoglycan biosynthesis; Pyruvate metabolism
